Biosynthesis of amino acids in Saccharomyces cerevisiae S288C
Subsystem of wMC1 (hongzhonglu/digital_cell_course), a genome-scale metabolic model of Saccharomyces cerevisiae S288C. It holds 177 reactions and 119 genes.
The model file names no subsystems; reactions are grouped by the subsystem or pathway that their identifiers have in BiGG, VMH, KEGG or MetaCyc, so a group may be only a fragment of its pathway.

reaction | equation | compartment | EC | gene rule | PMID
arm_r_0020: 2-deoxy-D-arabino-heptulosonate 7-phosphate synthetase (arm) | D-erythrose 4-phosphate + H2O + phosphoenolpyruvate -> pmet_r_0020 | mitochondrion | - | ARO3 or ARO4 | -
r_0028No1: 2-methylcitrate synthase (No1) | H2O [mitochondrion] + oxaloacetate [mitochondrion] + propionyl-CoA [mitochondrion] + 1.96587e-06 prot_P43635 [cytoplasm] -> 2-methylcitrate [mitochondrion] + CoA [mitochondrion] + H+ [mitochondrion] | several | - | CIT3 | -
r_0030No1: 2-oxo-4-methyl-3-carboxypentanoate decarboxylation (No1) | (2S)-2-isopropyl-3-oxosuccinate [mitochondrion] + H+ [mitochondrion] + 2.24739e-07 prot_P38891 [cytoplasm] -> 4-methyl-2-oxopentanoate [mitochondrion] + CO2 [mitochondrion] | several | - | BAT1 | -
r_0700_REVNo1: leucine transaminase (reversible) (No1) | 4-methyl-2-oxopentanoate [mitochondrion] + L-glutamate [mitochondrion] + 2.58398e-07 prot_P38891 [cytoplasm] -> 2-oxoglutarate [mitochondrion] + L-leucine [mitochondrion] | several | - | BAT1 | -
r_0664No1: isoleucine transaminase (No1) | 2-oxoglutarate [mitochondrion] + L-isoleucine [mitochondrion] + 2.58398e-07 prot_P38891 [cytoplasm] -> (S)-3-methyl-2-oxopentanoate [mitochondrion] + L-glutamate [mitochondrion] | several | - | BAT1 | -
r_0664_REVNo1: isoleucine transaminase (reversible) (No1) | (S)-3-methyl-2-oxopentanoate [mitochondrion] + L-glutamate [mitochondrion] + 2.58398e-07 prot_P38891 [cytoplasm] -> 2-oxoglutarate [mitochondrion] + L-isoleucine [mitochondrion] | several | - | BAT1 | -
r_0674No1: L-alanine transaminase (No1) | 2-oxoglutarate [mitochondrion] + L-alanine [mitochondrion] + 4.56121e-05 prot_P52893 [cytoplasm] -> L-glutamate [mitochondrion] + pyruvate [mitochondrion] | several | - | ALT1 | -
r_0118No1: acteylornithine transaminase (No1) | 2-acetamido-5-oxopentanoate [mitochondrion] + L-glutamate [mitochondrion] + 2.33356e-06 prot_P18544 [cytoplasm] -> 2-oxoglutarate [mitochondrion] + N(2)-acetyl-L-ornithine [mitochondrion] | several | - | ARG8 | -
r_0682No1: L-erythro-4-hydroxyglutamate:2-oxoglutarate aminotransferase (No1) | 2-oxoglutarate [mitochondrion] + erythro-4-hydroxy-L-glutamic acid [mitochondrion] + 8.62664e-07 prot_Q01802 [cytoplasm] -> 4-hydroxy-2-oxoglutarate [mitochondrion] + L-glutamate [mitochondrion] | several | - | AAT1 | -
r_0217No1: aspartate transaminase (No1) | L-glutamate [mitochondrion] + oxaloacetate [mitochondrion] + 4.83933e-07 prot_Q01802 [cytoplasm] -> 2-oxoglutarate [mitochondrion] + L-aspartate [mitochondrion] | several | - | AAT1 | -
r_0700No1: leucine transaminase (No1) | 2-oxoglutarate [mitochondrion] + L-leucine [mitochondrion] + 3.09329e-07 prot_P38891 [cytoplasm] -> 4-methyl-2-oxopentanoate [mitochondrion] + L-glutamate [mitochondrion] | several | - | BAT1 | -
arm_r_0761: N-acteylglutamate synthase (arm) | acetyl-CoA + L-glutamate -> pmet_r_0761 | mitochondrion | - | ARG2 or ARG7 | -
r_0818No1: ornithine transacetylase (No1) | L-glutamate [mitochondrion] + N(2)-acetyl-L-ornithine [mitochondrion] + 1.58329e-05 prot_Q04728 [cytoplasm] -> N-acetyl-L-glutamate [mitochondrion] + ornithine [mitochondrion] | several | - | ARG7 | -
r_0115No1: acetylglutamate kinase (No1) | ATP [mitochondrion] + N-acetyl-L-glutamate [mitochondrion] + 3.6075e-05 prot_Q01217 [cytoplasm] -> ADP [mitochondrion] + N-acetyl-L-gamma-glutamyl phosphate [mitochondrion] | several | - | ARG56 | -
r_0759No1: N-acetyl-g-glutamyl-phosphate reductase (No1) | H+ [mitochondrion] + N-acetyl-L-gamma-glutamyl phosphate [mitochondrion] + NADPH [mitochondrion] + 3.6075e-05 prot_Q01217 [cytoplasm] -> 2-acetamido-5-oxopentanoate [mitochondrion] + NADP(+) [mitochondrion] + phosphate [mitochondrion] | several | - | ARG56 | -
r_2131No1: isocitrate dehydrogenase (No1) | isocitrate [mitochondrion] + NADP(+) [mitochondrion] + 9.92063e-06 prot_P21954 [cytoplasm] -> 2-oxoglutarate [mitochondrion] + CO2 [mitochondrion] + NADPH [mitochondrion] | several | - | IDP1 | -
r_1088No1: valine transaminase, mitochondiral (No1) | 2-oxoglutarate [mitochondrion] + L-valine [mitochondrion] + 2.24739e-07 prot_P38891 [cytoplasm] -> 3-methyl-2-oxobutanoate [mitochondrion] + L-glutamate [mitochondrion] | several | - | BAT1 | -
r_0025No1: 2-isopropylmalate synthase (No1) | 3-methyl-2-oxobutanoate [mitochondrion] + acetyl-CoA [mitochondrion] + H2O [mitochondrion] + 2.01434e-05 prot_P06208 [cytoplasm] -> 2-isopropylmalate [mitochondrion] + CoA [mitochondrion] + H+ [mitochondrion] | several | - | LEU4 | -
r_1088_REVNo1: valine transaminase, mitochondiral (reversible) (No1) | 3-methyl-2-oxobutanoate [mitochondrion] + L-glutamate [mitochondrion] + 2.58398e-07 prot_P38891 [cytoplasm] -> 2-oxoglutarate [mitochondrion] + L-valine [mitochondrion] | several | - | BAT1 | -
r_0674_REVNo1: L-alanine transaminase (reversible) (No1) | L-glutamate [mitochondrion] + pyruvate [mitochondrion] + 3.21502e-05 prot_P52893 [cytoplasm] -> 2-oxoglutarate [mitochondrion] + L-alanine [mitochondrion] | several | - | ALT1 | -
arm_r_0761_REV: N-acteylglutamate synthase (reversible) (arm) | CoA + H+ + N-acetyl-L-glutamate -> pmet_r_0761_REV | mitochondrion | - | ARG2 or ARG7 | -
arm_r_0016: 2-aceto-2-hydroxybutanoate synthase (arm) | 2-oxobutanoate + H+ + pyruvate -> pmet_r_0016 | mitochondrion | - | (ILV6 and ILV2) or ILV2 | -
arm_r_0097: acetolactate synthase (arm) | H+ + 2 pyruvate -> pmet_r_0097 | mitochondrion | - | (ILV6 and ILV2) or ILV2 | -
r_0040No1: 3-dehydroquinate synthase (No1) | 7-phospho-2-dehydro-3-deoxy-D-arabino-heptonic acid + 8.96057e-07 prot_P08566 -> 3-dehydroquinate + phosphate | cytoplasm | - | ARO1 | -
r_0039No1: 3-dehydroquinate dehydratase (No1) | 3-dehydroquinate + 8.96057e-07 prot_P08566 -> 3-dehydroshikimate + H2O | cytoplasm | - | ARO1 | -
r_0996No1: shikimate dehydrogenase (No1) | 3-dehydroshikimate + H+ + NADPH + 2.89805e-06 prot_P08566 -> NADP(+) + shikimate | cytoplasm | - | ARO1 | -
r_0659No1: isocitrate dehydrogenase (NADP) (No1) | isocitrate + NADP(+) + 4.76463e-06 prot_P41939 -> 2-oxoglutarate + CO2 + NADPH | cytoplasm | - | IDP2 | -
r_0216No1: aspartate transaminase (No1) | 2-oxoglutarate + L-aspartate + 8.62664e-07 prot_P23542 -> L-glutamate + oxaloacetate | cytoplasm | - | AAT2 | -
arm_r_0018: 2-aminoadipate transaminase (arm) | 2-oxoadipic acid + L-glutamate -> pmet_r_0018 | cytoplasm | - | YER152C or ARO8 or BNA3 | -
r_0468No1: glutamate 5-kinase (No1) | ATP + L-glutamate + 2.41231e-05 prot_P32264 -> ADP + L-gamma-glutamyl phosphate | cytoplasm | - | PRO1 | -
r_0473No1: glutamate-5-semialdehyde dehydrogenase (No1) | H+ + L-gamma-glutamyl phosphate + NADPH + 3.12707e-06 prot_P54885 -> L-glutamic 5-semialdehyde + NADP(+) + phosphate | cytoplasm | - | PRO2 | -
r_0476No1: glutamine synthetase (No1) | ammonium + ATP + L-glutamate + 5.27093e-06 prot_P32288 -> ADP + H+ + L-glutamine + phosphate | cytoplasm | - | GLN1 | -
r_0203No1: anthranilate synthase (No1) | chorismate + L-glutamine + 0.000478927 prot_P00899 + 0.000478927 prot_P00937 -> anthranilate + H+ + L-glutamate + pyruvate | cytoplasm | - | TRP2 and TRP3 | -
r_0202No1: anthranilate phosphoribosyltransferase (No1) | anthranilate + PRPP + 9.57854e-05 prot_P07285 -> diphosphate + N-(5-phospho-beta-D-ribosyl)anthranilate | cytoplasm | - | TRP4 | -
r_0913No1: phosphoribosylanthranilate isomerase (No1) | N-(5-phospho-beta-D-ribosyl)anthranilate + 4.02576e-06 prot_P00912 -> 1-(2-carboxyphenylamino)-1-deoxy-D-ribulose 5-phosphate | cytoplasm | - | TRP1 | -
r_0566No1: indole-3-glycerol-phosphate synthase (No1) | 1-(2-carboxyphenylamino)-1-deoxy-D-ribulose 5-phosphate + H+ + 2.5025e-05 prot_P00937 -> 1-C-(indol-3-yl)glycerol 3-phosphate + CO2 + H2O | cytoplasm | - | TRP3 | -
r_1055No1: tryptophan synthase (indoleglycerol phosphate) (No1) | 1-C-(indol-3-yl)glycerol 3-phosphate + L-serine + 0.0124564 prot_P00931 -> glyceraldehyde 3-phosphate + H2O + L-tryptophan | cytoplasm | - | TRP5 | -
arm_r_0486: glyceraldehyde-3-phosphate dehydrogenase (arm) | glyceraldehyde 3-phosphate + NAD + phosphate -> pmet_r_0486 | cytoplasm | - | TDH3 or TDH1 or TDH2 | -
arm_r_1048: transaldolase (arm) | glyceraldehyde 3-phosphate + sedoheptulose 7-phosphate -> pmet_r_1048 | cytoplasm | - | NQM1 or TAL1 | -
r_0450_REVNo1: fructose-bisphosphate aldolase (reversible) (No1) | dihydroxyacetone phosphate + glyceraldehyde 3-phosphate + 8.54701e-06 prot_P14540 -> D-fructose 1,6-bisphosphate | cytoplasm | - | FBA1 | -
r_0450No1: fructose-bisphosphate aldolase (No1) | D-fructose 1,6-bisphosphate + 8.54701e-06 prot_P14540 -> dihydroxyacetone phosphate + glyceraldehyde 3-phosphate | cytoplasm | - | FBA1 | -
r_1054No1: triose-phosphate isomerase (No1) | dihydroxyacetone phosphate + 3.20667e-08 prot_P00942 -> glyceraldehyde 3-phosphate | cytoplasm | - | TPI1 | -
arm_r_1049_REV: transketolase 1 (reversible) (arm) | glyceraldehyde 3-phosphate + sedoheptulose 7-phosphate -> pmet_r_1049_REV | cytoplasm | - | TKL2 or TKL1 | -
arm_r_1050_REV: transketolase 2 (reversible) (arm) | D-fructose 6-phosphate + glyceraldehyde 3-phosphate -> pmet_r_1050_REV | cytoplasm | - | TKL2 or TKL1 | -
r_1054_REVNo1: triose-phosphate isomerase (reversible) (No1) | glyceraldehyde 3-phosphate + 3.20667e-08 prot_P00942 -> dihydroxyacetone phosphate | cytoplasm | - | TPI1 | -
r_0322_REV: D-fructose 1-phosphate D-glyceraldehyde-3-phosphate-lyase (reversible) (No1) | D-glyceraldehyde + dihydroxyacetone phosphate -> D-fructose 1-phosphate | cytoplasm | - | FBA1 | -
r_0322: D-fructose 1-phosphate D-glyceraldehyde-3-phosphate-lyase (No1) | D-fructose 1-phosphate -> D-glyceraldehyde + dihydroxyacetone phosphate | cytoplasm | - | FBA1 | -
r_0990_REV: sedoheptulose 1,7-bisphosphate D-glyceraldehyde-3-phosphate-lyase (reversible) (No1) | D-erythrose 4-phosphate + dihydroxyacetone phosphate -> sedoheptulose 1,7-bisphosphate | cytoplasm | - | FBA1 | -
r_0990: sedoheptulose 1,7-bisphosphate D-glyceraldehyde-3-phosphate-lyase (No1) | sedoheptulose 1,7-bisphosphate -> D-erythrose 4-phosphate + dihydroxyacetone phosphate | cytoplasm | - | FBA1 | -
arm_r_0042: 3-deoxy-D-arabino-heptulosonate 7-phosphate synthetase (arm) | D-erythrose 4-phosphate + H2O + phosphoenolpyruvate -> pmet_r_0042 | cytoplasm | - | ARO4 or ARO3 | -
arm_r_1050: transketolase 2 (arm) | D-erythrose 4-phosphate + D-xylulose 5-phosphate -> pmet_r_1050 | cytoplasm | - | TKL2 or TKL1 | -
arm_r_1048_REV: transaldolase (reversible) (arm) | D-erythrose 4-phosphate + D-fructose 6-phosphate -> pmet_r_1048_REV | cytoplasm | - | NQM1 or TAL1 | -
r_2126No1: sedoheptulose bisphosphatase (No1) | sedoheptulose 1,7-bisphosphate + 6.61376e-05 prot_P36136 -> phosphate + sedoheptulose 7-phosphate | cytoplasm | - | SHB17 | -
arm_r_0887: phosphofructokinase (s7p) (arm) | ATP + sedoheptulose 7-phosphate -> pmet_r_0887 | cytoplasm | - | PFK2 or (PFK1 and PFK2) | -
r_1056No1: tryptophan transaminase (No1) | 2-oxoglutarate + L-tryptophan + 7.93651e-07 prot_P53090 -> indole-3-pyruvate + L-glutamate | cytoplasm | - | ARO8 | -
r_0538No1: histidinol-phosphate transaminase (No1) | 3-(imidazol-4-yl)-2-oxopropyl dihydrogen phosphate + L-glutamate + 8.96057e-08 prot_P07172 -> 2-oxoglutarate + L-histidinol phosphate | cytoplasm | - | HIS5 | -
r_0472No1: glutamate synthase (NADH2) (No1) | 2-oxoglutarate + H+ + L-glutamine + NADH + 3.96825e-06 prot_Q12680 -> 2 L-glutamate + NAD | cytoplasm | - | GLT1 | -
r_0918No1: phosphoserine transaminase (No1) | 3-phospho-hydroxypyruvate + L-glutamate + 0.000111557 prot_P33330 -> 2-oxoglutarate + 3-phospho-serine | cytoplasm | - | SER1 | -
r_0663No1: isoleucine transaminase (No1) | 2-oxoglutarate + L-isoleucine + 2.58398e-07 prot_P47176 -> (S)-3-methyl-2-oxopentanoate + L-glutamate | cytoplasm | - | BAT2 | -
r_0663_REVNo1: isoleucine transaminase (reversible) (No1) | (S)-3-methyl-2-oxopentanoate + L-glutamate + 2.58398e-07 prot_P47176 -> 2-oxoglutarate + L-isoleucine | cytoplasm | - | BAT2 | -
r_0681No1: L-erythro-4-hydroxyglutamate:2-oxoglutarate aminotransferase (No1) | 2-oxoglutarate + erythro-4-hydroxy-L-glutamic acid + 8.62664e-07 prot_P23542 -> 4-hydroxy-2-oxoglutarate + L-glutamate | cytoplasm | - | AAT2 | -
r_0989No1: saccharopine dehydrogenase (NADP, L-glutamate forming) (No1) | H+ + L-allysine + L-glutamate + NADPH + 8.47478e-07 prot_P38999 -> H2O + L-saccharopine + NADP(+) | cytoplasm | - | LYS9 | -
r_0988No1: saccharopine dehydrogenase (NAD, L-lysine forming) (No1) | H2O + L-saccharopine + NAD + 1.47754e-05 prot_P38998 -> 2-oxoglutarate + H+ + L-lysine + NADH | cytoplasm | - | LYS1 | -
r_0699No1: leucine transaminase (No1) | 2-oxoglutarate + L-leucine + 3.09329e-07 prot_P47176 -> 4-methyl-2-oxopentanoate + L-glutamate | cytoplasm | - | BAT2 | -
r_0699_REVNo1: leucine transaminase (reversible) (No1) | 4-methyl-2-oxopentanoate + L-glutamate + 2.58398e-07 prot_P47176 -> 2-oxoglutarate + L-leucine | cytoplasm | - | BAT2 | -
r_0851No1: phenylalanine transaminase (No1) | 2-oxoglutarate + L-phenylalanine + 2.31481e-07 prot_P53090 -> keto-phenylpyruvate + L-glutamate | cytoplasm | - | ARO8 | -
r_0851_REVNo1: phenylalanine transaminase (reversible) (No1) | keto-phenylpyruvate + L-glutamate + 2.31481e-07 prot_P53090 -> 2-oxoglutarate + L-phenylalanine | cytoplasm | - | ARO8 | -
r_1087No1: valine transaminase (No1) | 2-oxoglutarate + L-valine + 2.24739e-07 prot_P47176 -> 3-methyl-2-oxobutanoate + L-glutamate | cytoplasm | - | BAT2 | -
arm_r_0024: 2-isopropylmalate synthase (arm) | 3-methyl-2-oxobutanoate + acetyl-CoA + H2O -> pmet_r_0024 | cytoplasm | - | LEU4 or LEU9 | -
r_1087_REVNo1: valine transaminase (reversible) (No1) | 3-methyl-2-oxobutanoate + L-glutamate + 2.58398e-07 prot_P47176 -> 2-oxoglutarate + L-valine | cytoplasm | - | BAT2 | -
arm_r_0018_REV: 2-aminoadipate transaminase (reversible) (arm) | 2-oxoglutarate + L-2-aminoadipate -> pmet_r_0018_REV | cytoplasm | - | YER152C or ARO8 or BNA3 | -
r_0659_REVNo1: isocitrate dehydrogenase (NADP) (reversible) (No1) | 2-oxoglutarate + CO2 + NADPH + 3.85802e-06 prot_P41939 -> isocitrate + NADP(+) | cytoplasm | - | IDP2 | -
r_2305_REVNo1: cis-aconitate(3-) to isocitrate (reversible) (No1) | isocitrate + 1.93844e-06 prot_P19414 -> cis-aconitate + H2O | cytoplasm | - | ACO1 | -
r_2305No1: cis-aconitate(3-) to isocitrate (No1) | cis-aconitate + H2O + 1.93844e-06 prot_P19414 -> isocitrate | cytoplasm | - | ACO1 | -
r_0303_REVNo1: citrate to cis-aconitate(3-), cytoplasmic (reversible) (No1) | cis-aconitate + H2O + 1.93844e-06 prot_P19414 -> citrate | cytoplasm | - | ACO1 | -
r_0303No1: citrate to cis-aconitate(3-), cytoplasmic (No1) | citrate + 1.93844e-06 prot_P19414 -> cis-aconitate + H2O | cytoplasm | - | ACO1 | -
r_1063_REVNo1: tyrosine transaminase (reversible) (No1) | 2-oxoglutarate + L-tyrosine + 5.55556e-07 prot_P53090 -> 3-(4-hydroxyphenyl)pyruvate + L-glutamate | cytoplasm | - | ARO8 | -
r_1063No1: tyrosine transaminase (No1) | 3-(4-hydroxyphenyl)pyruvate + L-glutamate + 2.31481e-07 prot_P53090 -> 2-oxoglutarate + L-tyrosine | cytoplasm | - | ARO8 | -
r_0216_REVNo1: aspartate transaminase (reversible) (No1) | L-glutamate + oxaloacetate + 4.83933e-07 prot_P23542 -> 2-oxoglutarate + L-aspartate | cytoplasm | - | AAT2 | -
r_0208No1: argininosuccinate synthase (No1) | ATP + L-aspartate + L-citrulline + 1.61012e-05 prot_P22768 -> (N(omega)-L-arginino)succinic acid + AMP + diphosphate + H+ | cytoplasm | - | ARG1 | -
r_0207No1: argininosuccinate lyase (No1) | (N(omega)-L-arginino)succinic acid + 9.48047e-08 prot_P04076 -> fumarate + L-arginine | cytoplasm | - | ARG4 | -
r_0207_REVNo1: argininosuccinate lyase (reversible) (No1) | fumarate + L-arginine + 9.48047e-08 prot_P04076 -> (N(omega)-L-arginino)succinic acid | cytoplasm | - | ARG4 | -
r_0208_REVNo1: argininosuccinate synthase (reversible) (No1) | (N(omega)-L-arginino)succinic acid + AMP + diphosphate + H+ + 1.61012e-05 prot_P22768 -> ATP + L-aspartate + L-citrulline | cytoplasm | - | ARG1 | -
r_0215No1: aspartate kinase (No1) | ATP + L-aspartate + 1.22369e-06 prot_P10869 -> 4-phospho-L-aspartate + ADP | cytoplasm | - | HOM3 | -
r_0219No1: aspartate-semialdehyde dehydrogenase (No1) | 4-phospho-L-aspartate + H+ + NADPH + 1.46353e-06 prot_P13663 -> L-aspartate 4-semialdehyde + NADP(+) + phosphate | cytoplasm | - | HOM2 | -
r_0546No1: homoserine dehydrogenase (NADH) (No1) | H+ + L-aspartate 4-semialdehyde + NADH + 1.23019e-05 prot_P31116 -> L-homoserine + NAD | cytoplasm | - | HOM6 | -
r_0548No1: homoserine kinase (No1) | ATP + L-homoserine + 6.80828e-06 prot_P17423 -> ADP + H+ + O-phospho-L-homoserine | cytoplasm | - | THR1 | -
r_1041No1: threonine synthase (No1) | H2O + O-phospho-L-homoserine + 6.80828e-08 prot_P16120 -> L-threonine + phosphate | cytoplasm | - | THR4 | -
r_0692No1: L-threonine deaminase (No1) | L-threonine + 2.6455e-05 prot_P25379 -> 2-oxobutanoate + ammonium | cytoplasm | - | CHA1 | -
r_1040No1: threonine aldolase (No1) | L-threonine + 6.45995e-06 prot_P37303 -> acetaldehyde + L-glycine | cytoplasm | - | GLY1 | -
r_0502_REVNo1: glycine hydroxymethyltransferase (reversible) (No1) | 5,10-methylenetetrahydrofolate + H2O + L-glycine + 1.75809e-05 prot_P37291 -> L-serine + THF | cytoplasm | - | SHM2 | -
r_0309No1: cystathionine beta-synthase (No1) | L-homocysteine + L-serine + 1.29199e-05 prot_P32582 -> H2O + L-cystathionine | cytoplasm | - | CYS4 | -
arm_r_0308: cystathionine b-lyase (arm) | H2O + L-cystathionine -> pmet_r_0308 | cytoplasm | - | IRC7 or STR3 | -
r_0310No1: cystathionine g-lyase (No1) | H2O + L-cystathionine + 0.000153468 prot_P31373 -> 2-oxobutanoate + ammonium + L-cysteine | cytoplasm | - | CYS3 | -
r_0311No1: cystathionine gamma-synthase (No1) | L-cysteine + O-acetyl-L-homoserine + 2.29568e-06 prot_P47164 -> acetate + H+ + L-cystathionine | cytoplasm | - | STR2 | -
arm_r_0815_REV: O-succinylhomoserine lyase (L-cysteine) (reversible) (arm) | H+ + L-cystathionine + succinate -> pmet_r_0815_REV | cytoplasm | - | HSU1 or YML082W or CYS3 | -
arm_r_0815: O-succinylhomoserine lyase (L-cysteine) (arm) | L-cysteine + O-succinyl-L-homoserine -> pmet_r_0815 | cytoplasm | - | HSU1 or YML082W or CYS3 | -
r_0502No1: glycine hydroxymethyltransferase (No1) | L-serine + THF + 1.85185e-05 prot_P37291 -> 5,10-methylenetetrahydrofolate + H2O + L-glycine | cytoplasm | - | SHM2 | -
r_0689No1: L-serine deaminase (No1) | L-serine + 6.94444e-05 prot_P25379 -> ammonium + pyruvate | cytoplasm | - | CHA1 | -
arm_r_0958: pyruvate carboxylase (arm) | ATP + bicarbonate + pyruvate -> pmet_r_0958 | cytoplasm | - | PYC2 or PYC1 | -
r_0547No1: homoserine dehydrogenase (NADP) (No1) | H+ + L-aspartate 4-semialdehyde + NADPH + 1.23019e-05 prot_P31116 -> L-homoserine + NADP(+) | cytoplasm | - | HOM6 | -
r_0206No1: arginase (No1) | H2O + L-arginine + 0.00102881 prot_P00812 -> ornithine + urea | cytoplasm | - | CAR1 | -
r_0816No1: ornithine carbamoyltransferase (No1) | carbamoyl phosphate + ornithine + 3.38753e-06 prot_P05150 -> H+ + L-citrulline + phosphate | cytoplasm | - | ARG3 | -
r_0917No1: phosphoserine phosphatase (L-serine) (No1) | 3-phospho-serine + H2O + 3.45495e-07 prot_P42941 -> L-serine + phosphate | cytoplasm | - | SER2 | -
r_0537No1: histidinol-phosphatase (No1) | H2O + L-histidinol phosphate + 1.29803e-07 prot_P38635 -> L-histidinol + phosphate | cytoplasm | - | HIS2 | -
r_0536No1: histidinol dehydrogenase (No1) | H2O + L-histidinol + 2 NAD + 7.93651e-06 prot_P00815 -> 3 H+ + L-histidine + 2 NADH | cytoplasm | - | HIS4 | -
r_0563No1: Imidazole-glycerol-3-phosphate synthase (No1) | 5-[(5-phospho-1-deoxy-D-ribulos-1-ylamino)methylideneamino]-1-(5-phospho-D-ribosyl)imidazole-4-carboxamide + L-glutamine + 2.01288e-06 prot_P33734 -> AICAR + D-erythro-1-(imidazol-4-yl)glycerol 3-phosphate + H+ + L-glutamate | cytoplasm | - | HIS7 | -
r_0564No1: imidazoleglycerol-phosphate dehydratase (No1) | D-erythro-1-(imidazol-4-yl)glycerol 3-phosphate + 2.77778e-07 prot_P06633 -> 3-(imidazol-4-yl)-2-oxopropyl dihydrogen phosphate + H2O | cytoplasm | - | HIS3 | -
r_0997No1: shikimate kinase (No1) | ATP + shikimate + 4.62963e-06 prot_P08566 -> 3-phosphoshikimic acid + ADP + H+ | cytoplasm | - | ARO1 | -
r_0065No1: 3-phosphoshikimate 1-carboxyvinyltransferase (No1) | 3-phosphoshikimic acid + phosphoenolpyruvate + 8.2672e-06 prot_P08566 -> 5-O-(1-carboxyvinyl)-3-phosphoshikimic acid + phosphate | cytoplasm | - | ARO1 | -
r_0279No1: chorismate synthase (No1) | 5-O-(1-carboxyvinyl)-3-phosphoshikimic acid + 0.000319285 prot_P28777 -> chorismate + phosphate | cytoplasm | - | ARO2 | -
r_0278No1: chorismate mutase (No1) | chorismate + 7.69468e-07 prot_P32178 -> prephenate | cytoplasm | - | ARO7 | -
r_0938No1: prephenate dehydratase (No1) | H+ + prephenate + 1.43777e-07 prot_P32452 -> CO2 + H2O + keto-phenylpyruvate | cytoplasm | - | PHA2 | -
r_0069No1: 4-hydroxy-L-threonine synthase (No1) | 4-(phosphonooxy)-L-threonine + H2O + 7.93651e-05 prot_P16120 -> 4-hydroxy-L-threonine + phosphate | cytoplasm | - | THR4 | -
r_0096No1: acetohydroxy acid isomeroreductase (No1) | 2-acetyllactic acid [mitochondrion] + H+ [mitochondrion] + NADPH [mitochondrion] + 1.51791e-05 prot_P06168 [cytoplasm] -> (R)-2,3-dihydroxy-3-methylbutanoate [mitochondrion] + NADP(+) [mitochondrion] | several | - | ILV5 | -
r_0352No1: dihydroxy-acid dehydratase (2,3-dihydroxy-3-methylbutanoate) (No1) | (R)-2,3-dihydroxy-3-methylbutanoate [mitochondrion] + 1.11111e-05 prot_P39522 [cytoplasm] -> 3-methyl-2-oxobutanoate [mitochondrion] + H2O [mitochondrion] | several | - | ILV3 | -
r_0225No1: ATP phosphoribosyltransferase (No1) | ATP + PRPP + 0.000102881 prot_P00498 -> 5-phosphoribosyl-ATP + diphosphate | cytoplasm | - | HIS1 | -
r_0910No1: phosphoribosyl-ATP pyrophosphatase (No1) | 5-phosphoribosyl-ATP + H2O + 9.71421e-08 prot_P00815 -> 1-(5-phosphoribosyl)-5'-AMP + diphosphate + H+ | cytoplasm | - | HIS4 | -
r_0909No1: phosphoribosyl-AMP cyclohydrolase (No1) | 1-(5-phosphoribosyl)-5'-AMP + H2O + 9.71421e-08 prot_P00815 -> 1-(5-phospho-D-ribosyl)-5-[(5-phospho-D-ribosylamino)methylideneamino]imidazole-4-carboxamide | cytoplasm | - | HIS4 | -
r_0007No1: 1-(5-phosphoribosyl)-5-[(5-phosphoribosylamino)methylideneamino)imidazole-4-carboxamide isomerase (No1) | 1-(5-phospho-D-ribosyl)-5-[(5-phospho-D-ribosylamino)methylideneamino]imidazole-4-carboxamide + 8.68056e-06 prot_P40545 -> 5-[(5-phospho-1-deoxy-D-ribulos-1-ylamino)methylideneamino]-1-(5-phospho-D-ribosyl)imidazole-4-carboxamide | cytoplasm | - | HIS6 | -
arm_r_0300: citrate synthase (arm) | acetyl-CoA + H2O + oxaloacetate -> pmet_r_0300 | mitochondrion | - | CIT1 or CIT3 | -
r_0312No1: cysteine synthase (No1) | hydrogen sulfide + O-acetyl-L-serine + 1.19732e-06 prot_P06106 -> acetate + H+ + L-cysteine | cytoplasm | - | MET17 | -
arm_r_0366: enolase (arm) | 2-phospho-D-glyceric acid -> pmet_r_0366 | cytoplasm | - | ERR2 or ENO1 or ENO2 or ERR3 or ERR1 | -
r_0545No1: homoisocitrate dehydrogenase (No1) | homoisocitrate [mitochondrion] + NAD [mitochondrion] + 1.63399e-05 prot_P40495 [cytoplasm] -> 2-oxoadipic acid [mitochondrion] + CO2 [mitochondrion] + H+ [mitochondrion] + NADH [mitochondrion] | several | - | LYS12 | -
r_0661No1: isocitrate dehydrogenase (NADP+), peroxisomal (No1) | isocitrate [peroxisome] + NADP(+) [peroxisome] + 4.76463e-06 prot_P53982 [cytoplasm] -> 2-oxoglutarate [peroxisome] + CO2 [peroxisome] + NADPH [peroxisome] | several | - | IDP3 | -
r_0218No1: aspartate transaminase (No1) | 2-oxoglutarate [peroxisome] + L-aspartate [peroxisome] + 8.62664e-07 prot_P23542 [cytoplasm] -> L-glutamate [peroxisome] + oxaloacetate [peroxisome] | several | - | AAT2 | -
r_1065No1: tyrosine transaminase (No1) | 3-(4-hydroxyphenyl)pyruvate [peroxisome] + L-glutamate [peroxisome] + 4.14594e-07 prot_P23542 [cytoplasm] -> 2-oxoglutarate [peroxisome] + L-tyrosine [peroxisome] | several | - | AAT2 | -
r_0683No1: L-erythro-4-hydroxyglutamate:2-oxoglutarate aminotransferase (No1) | 2-oxoglutarate [peroxisome] + erythro-4-hydroxy-L-glutamic acid [peroxisome] + 8.62664e-07 prot_P23542 [cytoplasm] -> 4-hydroxy-2-oxoglutarate [peroxisome] + L-glutamate [peroxisome] | several | - | AAT2 | -
r_0218_REVNo1: aspartate transaminase (reversible) (No1) | L-glutamate [peroxisome] + oxaloacetate [peroxisome] + 4.83933e-07 prot_P23542 [cytoplasm] -> 2-oxoglutarate [peroxisome] + L-aspartate [peroxisome] | several | - | AAT2 | -
r_0301No1: citrate synthase, peroxisomal (No1) | acetyl-CoA [peroxisome] + H2O [peroxisome] + oxaloacetate [peroxisome] + 2.48016e-05 prot_P08679 [cytoplasm] -> citrate [peroxisome] + CoA [peroxisome] + H+ [peroxisome] | several | - | CIT2 | -
r_0669No1: ketol-acid reductoisomerase (2-aceto-2-hydroxybutanoate) (No1) | (S)-2-acetyl-2-hydroxybutanoate [mitochondrion] + H+ [mitochondrion] + NADPH [mitochondrion] + 0.000283447 prot_P06168 [cytoplasm] -> (2R,3R)-2,3-dihydroxy-3-methylpentanoate [mitochondrion] + NADP(+) [mitochondrion] | several | - | ILV5 | -
r_0353No1: dihydroxy-acid dehydratase (2,3-dihydroxy-3-methylpentanoate) (No1) | (2R,3R)-2,3-dihydroxy-3-methylpentanoate [mitochondrion] + 1.11111e-05 prot_P39522 [cytoplasm] -> (S)-3-methyl-2-oxopentanoate [mitochondrion] + H2O [mitochondrion] | several | - | ILV3 | -
r_0675No1: L-allo-threonine aldolase (No1) | L-allothreonine + 6.45995e-06 prot_P37303 -> acetaldehyde + L-glycine | cytoplasm | - | GLY1 | -
r_0678No1: L-aminoadipate-semialdehyde dehydrogenase (NADPH) (No1) | ATP + H+ + L-2-aminoadipate + NADPH + 6.66134e-06 prot_P07702 + 6.66134e-06 prot_P50113 -> AMP + diphosphate + L-allysine + NADP(+) | cytoplasm | - | LYS2 and LYS5 | -
r_0687No1: L-hydroxyproline reductase (NADP) (No1) | 1-pyrroline-3-hydroxy-5-carboxylic acid + 2 H+ + NADPH + 4.00256e-07 prot_P32263 -> L-proline + NADP(+) | cytoplasm | - | PRO3 | -
r_0693No1: L-threonine deaminase (No1) | L-threonine [mitochondrion] + 9.67867e-07 prot_P00927 [cytoplasm] -> 2-oxobutanoate [mitochondrion] + ammonium [mitochondrion] | several | - | ILV1 | -
r_0812No1: O-acetylhomoserine (thiol)-lyase (No1) | methanethiol + O-acetyl-L-homoserine + 1.15741e-06 prot_P06106 -> acetate + H+ + L-methionine | cytoplasm | - | MET17 | -
arm_r_0726: methionine adenosyltransferase (arm) | ATP + H2O + L-methionine -> pmet_r_0726 | cytoplasm | - | SAM2 or SAM1 | -
r_0813No1: O-acetylhomoserine (thiol)-lyase (No1) | hydrogen sulfide + O-acetyl-L-homoserine + 2.31481e-05 prot_P06106 -> acetate + H+ + L-homocysteine | cytoplasm | - | MET17 | -
r_0085No1: 5-methyltetrahydropteroyltriglutamate-homocysteine S-methyltransferase (No1) | 5-methyltetrahydropteroyltri-L-glutamic acid + L-homocysteine + 0.000841751 prot_P05694 -> L-methionine + tetrahydropteroyltri-L-glutamic acid | cytoplasm | - | MET6 | -
r_0727No1: methionine synthase (No1) | 5-methyltetrahydrofolate + L-homocysteine + 0.000841751 prot_P05694 -> H+ + L-methionine + THF | cytoplasm | - | MET6 | -
arm_r_0886: phosphofructokinase (arm) | ATP + D-fructose 6-phosphate -> pmet_r_0886 | cytoplasm | - | PFK2 or (PFK1 and PFK2) | -
r_0957No1: pyrroline-5-carboxylate reductase (No1) | 1-pyrroline-5-carboxylate + 2 H+ + NADPH + 4.00256e-07 prot_P32263 -> L-proline + NADP(+) | cytoplasm | - | PRO3 | -
arm_r_0962: pyruvate kinase (arm) | ADP + H+ + phosphoenolpyruvate -> pmet_r_0962 | cytoplasm | - | CDC19 or PYK2 | -
r_4042No1: raffinose invertase (No1) | raffinose [extracellular] + 8.68056e-06 prot_P40545 [cytoplasm] -> D-fructose [extracellular] + melibiose [extracellular] | several | - | HIS6 | -
arm_r_0366_REV: enolase (reversible) (arm) | H2O + phosphoenolpyruvate -> pmet_r_0366_REV | cytoplasm | - | ERR2 or ENO1 or ENO2 or ERR3 or ERR1 | -
arm_r_0542_REV: homoacontinate hydratase (reversible) (arm) | homoisocitrate -> pmet_r_0542_REV | mitochondrion | - | ACO2 or LYS4 | -
arm_r_0893_REV: phosphoglycerate mutase (reversible) (arm) | 2-phospho-D-glyceric acid -> pmet_r_0893_REV | cytoplasm | - | YOR283W or GPM1 | -
r_0023No1: 2-isopropylmalate hydratase (No1) | 2-isopropylmaleic acid + H2O + 2.99652e-05 prot_P07264 -> 2-isopropylmalate | cytoplasm | - | LEU1 | -
r_0023_REVNo1: 2-isopropylmalate hydratase (reversible) (No1) | 2-isopropylmalate + 2.99652e-05 prot_P07264 -> 2-isopropylmaleic acid + H2O | cytoplasm | - | LEU1 | -
r_0060_REVNo1: 3-isopropylmalate dehydratase (reversible) (No1) | 2-isopropylmaleic acid + H2O + 2.99652e-05 prot_P07264 -> (2R,3S)-3-isopropylmalate | cytoplasm | - | LEU1 | -
r_0060No1: 3-isopropylmalate dehydratase (No1) | (2R,3S)-3-isopropylmalate + 2.99652e-05 prot_P07264 -> 2-isopropylmaleic acid + H2O | cytoplasm | - | LEU1 | -
r_0061No1: 3-isopropylmalate dehydrogenase (No1) | (2R,3S)-3-isopropylmalate + NAD + 3.06937e-05 prot_P04173 -> (2S)-2-isopropyl-3-oxosuccinate + H+ + NADH | cytoplasm | - | LEU2 | -
r_0029No1: 2-oxo-4-methyl-3-carboxypentanoate decarboxylation (No1) | (2S)-2-isopropyl-3-oxosuccinate + H+ + 2.24739e-07 prot_P47176 -> 4-methyl-2-oxopentanoate + CO2 | cytoplasm | - | BAT2 | -
r_0027No1: 2-methylcitrate dehydratase (No1) | homocitrate [mitochondrion] + 0.000111111 prot_P49367 [cytoplasm] -> but-1-ene-1,2,4-tricarboxylic acid [mitochondrion] + H2O [mitochondrion] | several | - | LYS4 | -
arm_r_0542: homoacontinate hydratase (arm) | but-1-ene-1,2,4-tricarboxylic acid + H2O -> pmet_r_0542 | mitochondrion | - | ACO2 or LYS4 | -
r_0027_REVNo1: 2-methylcitrate dehydratase (reversible) (No1) | but-1-ene-1,2,4-tricarboxylic acid [mitochondrion] + H2O [mitochondrion] + 0.000111111 prot_P49367 [cytoplasm] -> homocitrate [mitochondrion] | several | - | LYS4 | -
r_0280No1: cis-aconitate(3-) to isocitrate (No1) | cis-aconitate [mitochondrion] + H2O [mitochondrion] + 1.93844e-06 prot_P19414 [cytoplasm] -> isocitrate [mitochondrion] | several | - | ACO1 | -
r_0658No1: isocitrate dehydrogenase (NAD+) (No1) | isocitrate [mitochondrion] + NAD [mitochondrion] + 9.25926e-06 prot_P28834 [cytoplasm] + 9.25926e-06 prot_P28241 [cytoplasm] -> 2-oxoglutarate [mitochondrion] + CO2 [mitochondrion] + NADH [mitochondrion] | several | - | IDH1 and IDH2 | -
r_0280_REVNo1: cis-aconitate(3-) to isocitrate (reversible) (No1) | isocitrate [mitochondrion] + 1.93844e-06 prot_P19414 [cytoplasm] -> cis-aconitate [mitochondrion] + H2O [mitochondrion] | several | - | ACO1 | -
r_0302_REVNo1: citrate to cis-aconitate(3-) (reversible) (No1) | cis-aconitate [mitochondrion] + H2O [mitochondrion] + 1.93844e-06 prot_P19414 [cytoplasm] -> citrate [mitochondrion] | several | - | ACO1 | -
r_0302No1: citrate to cis-aconitate(3-) (No1) | citrate [mitochondrion] + 1.93844e-06 prot_P19414 [cytoplasm] -> cis-aconitate [mitochondrion] + H2O [mitochondrion] | several | - | ACO1 | -
r_0356No1: diphosphoglyceromutase (No1) | 1,3-bisphospho-D-glycerate + 4.82253e-07 prot_P00950 -> 2,3-bisphospho-D-glyceric acid + H+ | cytoplasm | - | GPM1 | -
r_0356_REVNo1: diphosphoglyceromutase (reversible) (No1) | 2,3-bisphospho-D-glyceric acid + H+ + 4.82253e-07 prot_P00950 -> 1,3-bisphospho-D-glycerate | cytoplasm | - | GPM1 | -
r_0892No1: phosphoglycerate kinase (No1) | 1,3-bisphospho-D-glycerate + ADP + 5.17566e-07 prot_P00560 -> 3-phosphonato-D-glycerate(3-) + ATP | cytoplasm | - | PGK1 | -
arm_r_0891: phosphoglycerate dehydrogenase (arm) | 3-phosphonato-D-glycerate(3-) + NAD -> pmet_r_0891 | cytoplasm | - | SER3 or SER33 | -
arm_r_0893: phosphoglycerate mutase (arm) | 3-phosphonato-D-glycerate(3-) -> pmet_r_0893 | cytoplasm | - | YOR283W or GPM1 | -
r_0892_REVNo1: phosphoglycerate kinase (reversible) (No1) | 3-phosphonato-D-glycerate(3-) + ATP + 5.17566e-07 prot_P00560 -> 1,3-bisphospho-D-glycerate + ADP | cytoplasm | - | PGK1 | -
arm_r_0486_REV: glyceraldehyde-3-phosphate dehydrogenase (reversible) (arm) | 1,3-bisphospho-D-glycerate + H+ + NADH -> pmet_r_0486_REV | cytoplasm | - | TDH3 or TDH1 or TDH2 | -
r_0503No1: glycine hydroxymethyltransferase (No1) | L-serine [mitochondrion] + THF [mitochondrion] + 1.85185e-05 prot_P37292 [cytoplasm] -> 5,10-methylenetetrahydrofolate [mitochondrion] + H2O [mitochondrion] + L-glycine [mitochondrion] | several | - | SHM1 | -
r_0503_REVNo1: glycine hydroxymethyltransferase (reversible) (No1) | 5,10-methylenetetrahydrofolate [mitochondrion] + H2O [mitochondrion] + L-glycine [mitochondrion] + 1.75809e-05 prot_P37292 [cytoplasm] -> L-serine [mitochondrion] + THF [mitochondrion] | several | - | SHM1 | -
arm_r_0916: phosphoribosylpyrophosphate synthetase (arm) | ATP + ribose-5-phosphate -> pmet_r_0916 | cytoplasm | - | (PRS1 and PRS2) or (PRS1 and PRS3) or (PRS1 and PRS4) or (PRS2 and PRS5) or (PRS4 and PRS5) | -
r_0982No1: ribose-5-phosphate isomerase (No1) | D-ribulose 5-phosphate + 2.42819e-07 prot_Q12189 -> ribose-5-phosphate | cytoplasm | - | RKI1 | -
arm_r_1049: transketolase 1 (arm) | D-xylulose 5-phosphate + ribose-5-phosphate -> pmet_r_1049 | cytoplasm | - | TKL2 or TKL1 | -
r_0982_REVNo1: ribose-5-phosphate isomerase (reversible) (No1) | ribose-5-phosphate + 2.42819e-07 prot_Q12189 -> D-ribulose 5-phosphate | cytoplasm | - | RKI1 | -
r_0984No1: ribulose 5-phosphate 3-epimerase (No1) | D-ribulose 5-phosphate + 2.44738e-06 prot_P46969 -> D-xylulose 5-phosphate | cytoplasm | - | RPE1 | -
r_0984_REVNo1: ribulose 5-phosphate 3-epimerase (reversible) (No1) | D-xylulose 5-phosphate + 2.44738e-06 prot_P46969 -> D-ribulose 5-phosphate | cytoplasm | - | RPE1 | -